147645.106 (emmamglass/ProbioticsAndWomensHealth): Glutathione metabolism
Organism: Paracoccus yeei
11 reactions and 12 genes.
The model file names no subsystems; reactions are grouped by the subsystem or pathway that their identifiers have in BiGG, VMH, KEGG or MetaCyc, so a group may be only a fragment of its pathway.
Gene identifiers with a prefix, such as pye:A6J80_13710, appear to be sequence matches in KEGG and can belong to other species.

- NADP + Isocitrate → NADPH + CO2 + 2-Oxoglutarate in the cytosol. Isocitrate Dehydrogenase (Nadp+) (EC 1.1.1.42), encoded by pye:A6J80_13710.
- R-S-Glutathione + H2O ⇌ R-S-Cysteinylglycine + L-Glutamate in the cytosol. (5-Glutamyl)-peptide:amino-acid 5-glutamyltransferase (EC 2.3.2.2), encoded by pye:A6J80_06830 or hpaz:K756_11830.
- ATP + L-Glutamate + L-Cysteine → gamma-Glutamylcysteine + ADP + Phosphate + H+ in the cytosol. Gamma-Glutamylcysteine Synthetase (EC 6.3.2.2), encoded by pye:A6J80_01320 or pmut:DPM13_02680 or fre:Franean1_2292.
- ATP + Glycine + gamma-Glutamylcysteine → ADP + Phosphate + GSH + H+ in the cytosol. Glutathione Synthase (EC 6.3.2.3), encoded by pye:A6J80_03120.
- L-Amino acid + GSH ⇌ (5-L-Glutamyl)-L-amino acid + Cys-Gly in the cytosol. Glutathione:L-Amino-Acid 5-Glutamyltransferase (EC 2.3.2.2), encoded by pye:A6J80_06830 or hpaz:K756_11830.
- Cys-Gly + H2O ⇌ Glycine + L-Cysteine in the cytosol. L-cysteinylglycine dipeptidase (EC 3.4.11.1, 3.4.11.2, 3.4.11.23), encoded by pye:A6J80_18200 or pye:A6J80_18140 or pye:A6J80_08350.
- R-S-Cysteinylglycine + H2O ⇌ R-S-Alanine + Glycine in the cytosol. Cytosol Aminopeptidase (EC 3.4.11.1, 3.4.11.2, 3.4.11.23), encoded by pye:A6J80_18200 or pye:A6J80_18140 or pye:A6J80_08350.
- H2O + GSH ⇌ L-Glutamate + Cys-Gly in the cytosol. Glutathione Gamma-Glutamylaminopeptidase (EC 2.3.2.2, 3.4.19.13), encoded by pye:A6J80_06830 or hpaz:K756_11830.
- ATP + GSH + Spermidine → Glutathionylspermidine + ADP + Phosphate + H+ in the cytosol. gamma-L-Glutamyl-L-cysteinyl-glycine:spermidine ligase (ADP-forming) (EC 6.3.1.8, 6.3.1.9), encoded by hpit:NCTC13334_00926.
- H2O + Glutathionylspermidine ⇌ GSH + Spermidine in the cytosol. gamma-L-Glutamyl-L-cysteinyl-glycine:spermidine amidase (EC 3.5.1.-, 3.5.1.78), encoded by hpit:NCTC13334_00926.
- Oxidized glutathione + NADPH + H+ ⇌ NADP + 2 GSH in the cytosol. Glutathione Reductase (Nadph) (EC 1.6.4.2, 1.8.1.7), encoded by pye:A6J80_02615.